A KEGG organism pathway
Organism: Escherichia coli O25b:K100:H4-ST131 EC958 (UPEC) (Prokaryotes > Bacteria > Enterobacteria > Escherichia)
Derived from the reference map by orthology, which does not show that the pathway is active here.

## Reaction sequence 1
1. L-Lysine => Cadaverine. L-Lysine <=> Cadaverine + CO2 (R00462, EC 4.1.1.18). Catalysed by lysine decarboxylase: ldcC (EC958_0332), cadA (EC958_4620).
2. Cadaverine => 5-Aminopentanal. Cadaverine + 2-Oxoglutarate <=> 5-Aminopentanal + L-Glutamate (R12214, EC 2.6.1.82). Catalysed by putrescine aminotransferase: ygjG (EC958_3479).
3. 5-Aminopentanal => 5-Aminopentanoate. 5-Aminopentanal + NAD+ + H2O <=> 5-Aminopentanoate + NADH + H+ (R12215, EC 1.2.1.19). Catalysed by aminobutyraldehyde dehydrogenase: ydcW (EC958_1719).
4. 5-Aminopentanoate <=> 5-Oxopentanoate. 5-Aminopentanoate + 2-Oxoglutarate <=> 5-Oxopentanoate + L-Glutamate (R02274, EC 2.6.1.48). Catalysed by 4-aminobutyrate aminotransferase / (S)-3-amino-2-methylpropionate transaminase / 5-aminovalerate transaminase: gabT (EC958_2926).
5. 5-Oxopentanoate <=> Glutarate. 5-Oxopentanoate + NAD+ + H2O <=> Glutarate + NADH + H+ (R02401, EC 1.2.1.20). Catalysed by succinate-semialdehyde dehydrogenase / glutarate-semialdehyde dehydrogenase: gabD (EC958_2925).
6. Glutarate + 2-Oxoglutarate => (S)-2-Hydroxyglutarate + Succinate. Glutarate + 2-Oxoglutarate + Oxygen <=> (S)-2-Hydroxyglutarate + Succinate + CO2 (R12216, EC 1.14.11.64). Catalysed by glutarate dioxygenase: ygaT (EC958_2923).
7. (S)-2-Hydroxyglutarate => 2-Oxoglutarate. (S)-2-Hydroxyglutarate + Quinone <=> 2-Oxoglutarate + Hydroquinone (R12217, EC 1.1.5.13). Catalysed by (S)-2-hydroxyglutarate dehydrogenase: ygaF (EC958_2924).

## Reaction sequence 2 (genes listed for only part of it)
1. L-Lysine => 5-Aminopentanamide. Reaction R00449. No gene is listed for this step.
2. 5-Aminopentanamide => 5-Aminopentanoate. Reaction R02273. No gene is listed for this step.
3. 5-Aminopentanoate <=> 5-Oxopentanoate. Reaction R02274 (gabT), as in step 4 of reaction sequence 1.
4. 5-Oxopentanoate <=> Glutarate. Reaction R02401 (gabD), as in step 5 of reaction sequence 1.
5. Glutarate + 2-Oxoglutarate => (S)-2-Hydroxyglutarate + Succinate. Reaction R12216 (ygaT), as in step 6 of reaction sequence 1.
6. (S)-2-Hydroxyglutarate => 2-Oxoglutarate. Reaction R12217 (ygaF), as in step 7 of reaction sequence 1.
7. From the product of step 4: Glutarate => Glutaryl-CoA. Reaction R13035. No gene is listed for this step.
8. Glutaryl-CoA => Crotonoyl-CoA. Reaction R02488. No gene is listed for this step.
9. Crotonoyl-CoA => (S)-3-Hydroxybutanoyl-CoA. (S)-3-Hydroxybutanoyl-CoA <=> Crotonoyl-CoA + H2O (R03026, EC 4.2.1.17). Catalysed by 3-hydroxyacyl-CoA dehydrogenase / enoyl-CoA hydratase / 3-hydroxybutyryl-CoA epimerase: EC958_2675; 3-hydroxyacyl-CoA dehydrogenase / enoyl-CoA hydratase / 3-hydroxybutyryl-CoA epimerase / enoyl-CoA isomerase: fadB (EC958_4326).
10. (S)-3-Hydroxybutanoyl-CoA <=> Acetoacetyl-CoA. (S)-3-Hydroxybutanoyl-CoA + NAD+ <=> Acetoacetyl-CoA + NADH + H+ (R01975, EC 1.1.1.35). Catalysed by 3-hydroxyacyl-CoA dehydrogenase / enoyl-CoA hydratase / 3-hydroxybutyryl-CoA epimerase: EC958_2675; 3-hydroxyacyl-CoA dehydrogenase / enoyl-CoA hydratase / 3-hydroxybutyryl-CoA epimerase / enoyl-CoA isomerase: fadB.
11. Acetoacetyl-CoA => Acetyl-CoA. 2 Acetyl-CoA <=> CoA + Acetoacetyl-CoA (R00238, EC 2.3.1.9). Catalysed by acetyl-CoA C-acetyltransferase: atoB (EC958_2561), yqeF (EC958_3144).

## Further reactions
  L-Lysine <=> D-Lysine (R00460, EC 5.1.1.10). Catalysed by amino-acid racemase: ygeA (EC958_3140).
  2-Oxoadipate => (R)-2-Hydroxyglutarate. 2-Oxoadipate + Oxygen <=> (R)-2-Hydroxyglutarate + CO2 (R13011, EC 1.13.11.93). Catalysed by 2-oxoadipate dioxygenase/decarboxylase: ydcJ (EC958_1701).
  [Dihydrolipoyllysine-residue succinyltransferase] S-glutaryldihydrolipoyllysine => Glutaryl-CoA. Glutaryl-CoA + Enzyme N6-(dihydrolipoyl)lysine <=> CoA + [Dihydrolipoyllysine-residue succinyltransferase] S-glutaryldihydrolipoyllysine (R02571, EC 2.3.1.61). Catalysed by 2-oxoglutarate dehydrogenase E2 component (dihydrolipoamide succinyltransferase): sucB (EC958_0841), EC958_4517.
  Enzyme N6-(dihydrolipoyl)lysine => Enzyme N6-(lipoyl)lysine. Enzyme N6-(dihydrolipoyl)lysine + NAD+ <=> Enzyme N6-(lipoyl)lysine + NADH + H+ (R07618, EC 1.8.1.4). Catalysed by dihydrolipoyl dehydrogenase: lpdA (EC958_0258), EC958_4518.
  Acetoacetate + Butanoyl-CoA => Acetoacetyl-CoA. Butanoyl-CoA + Acetoacetate <=> Butanoic acid + Acetoacetyl-CoA (R01365, EC 2.8.3.9). Catalysed by acetate CoA/acetoacetate CoA-transferase alpha subunit: atoD (EC958_2558); acetate CoA/acetoacetate CoA-transferase beta subunit: atoA (EC958_2559).

This pathway is Lysine degradation - Escherichia coli O25b:K100:H4-ST131 EC958 (UPEC).
KEGG pathway ecos00310
Class: Metabolism > Amino acid metabolism

## Modules complete in this genome
  Lysine degradation, bacteria, L-lysine => succinate (M00956)
